MetaCyc:L-tyrosine degradation I in an organism or community that the file does not name
Subsystem of Model Exported from COBRA Toolbox (emilpaulitz/PCM), a genome-scale metabolic model of an organism or community that the file does not name. It holds 10 reactions and 5 genes.

- alpha-Ketoglutarate, 2-Oxoglutarate + H+, proton + L-Tyrosine => Glutamate + 3-(4-Hydroxyphenyl)pyruvate in the chloroplast. L-tyrosine:2-oxoglutarate aminotransferase, encoded by ATN13_1G64530.
- Glutamate + 3-(4-Hydroxyphenyl)pyruvate => alpha-Ketoglutarate, 2-Oxoglutarate + H+, proton + L-Tyrosine in the chloroplast. L-tyrosine:2-oxoglutarate aminotransferase (reversible), encoded by ATN13_1G64530.
- alpha-Ketoglutarate, 2-Oxoglutarate + H+, proton + L-Tyrosine => Glutamate + 3-(4-Hydroxyphenyl)pyruvate in the chloroplast. L-tyrosine:2-oxoglutarate aminotransferase, encoded by ATN13_2G22030.
- Glutamate + 3-(4-Hydroxyphenyl)pyruvate => alpha-Ketoglutarate, 2-Oxoglutarate + H+, proton + L-Tyrosine in the chloroplast. L-tyrosine:2-oxoglutarate aminotransferase (reversible), encoded by ATN13_2G22030.
- alpha-Ketoglutarate, 2-Oxoglutarate + H+, proton + L-Tyrosine => Glutamate + 3-(4-Hydroxyphenyl)pyruvate in the chloroplast. L-tyrosine:2-oxoglutarate aminotransferase, encoded by ATN13_4G39090.
- Glutamate + 3-(4-Hydroxyphenyl)pyruvate => alpha-Ketoglutarate, 2-Oxoglutarate + H+, proton + L-Tyrosine in the chloroplast. L-tyrosine:2-oxoglutarate aminotransferase (reversible), encoded by ATN13_4G39090.
- alpha-Ketoglutarate, 2-Oxoglutarate + H+, proton + L-Tyrosine => Glutamate + 3-(4-Hydroxyphenyl)pyruvate in the chloroplast. L-tyrosine:2-oxoglutarate aminotransferase, encoded by ATN13_5G18640.
- Glutamate + 3-(4-Hydroxyphenyl)pyruvate => alpha-Ketoglutarate, 2-Oxoglutarate + H+, proton + L-Tyrosine in the chloroplast. L-tyrosine:2-oxoglutarate aminotransferase (reversible), encoded by ATN13_5G18640.
- 2 H+, proton + Acetoacetate + Fumarate => H2O, water + 4-Fumarylacetoacetate in the chloroplast. 4-fumarylacetoacetate fumarylhydrolase, no gene assigned. Evidence and GPR from Uniprot or BRENDA
- O2, oxygen + 3-(4-Hydroxyphenyl)pyruvate => Homogentisate + CO2, carbon dioxide in the chloroplast. 4-hydroxyphenylpyruvate:oxygen oxidoreductase (hydroxylating,decarboxylating); 1.13.11.27, encoded by At1g06570.

Genes: ATN13_1G64530, ATN13_2G22030, ATN13_4G39090, ATN13_5G18640, At1g06570